One subsystem of 857099.9 (emmamglass/PATHGENN), a genome-scale metabolic model of Streptococcus mutans OMZ175: 25 reactions and 43 genes.
The model file names no subsystems; reactions are grouped by the subsystem or pathway that their identifiers have in BiGG, VMH, KEGG or MetaCyc, so a group may be only a fragment of its pathway.
Gene identifiers with a prefix, such as ssv:SSU98_0443, appear to be sequence matches in KEGG and can belong to other species.

- D-Glucose ⇌ beta-D-Glucose in the cytosol. Aldose 1-epimerase (EC 5.1.3.3), encoded by ssv:SSU98_0443 or acit:HPK19_17525.
- ATP + beta-D-Glucose ⇌ ADP + H+ + beta-D-Glucose 6-phosphate in the cytosol. Glucokinase (EC 2.7.1.1, 2.7.1.2), encoded by mtim:DIR46_18455 or smu:SMU_542.
- Salicin-6P + H2O ⇌ Saligenin + beta-D-Glucose 6-phosphate in the cytosol. Salicin 6-phosphate glucohydrolase (EC 3.2.1.86), encoded by smut:SMUGS5_07210 or smu:SMU_1102 or sof:NCTC11214_02786 or smut:SMUGS5_04350.
- Arbutin-6P + H2O ⇌ Quinol + beta-D-Glucose 6-phosphate in the cytosol. Arbutin 6-phosphate glucohydrolase (EC 3.2.1.86), encoded by smut:SMUGS5_07210 or smu:SMU_1102 or sof:NCTC11214_02786 or smut:SMUGS5_04350.
- D-glucose-6-phosphate ⇌ beta-D-Glucose 6-phosphate in the cytosol. Glucose-6-Phosphate Isomerase (EC 5.1.3.15, 5.3.1.9), encoded by eri:EEI45_01100 or smut:SMUGS5_01240.
- beta-D-Glucose 6-phosphate ⇌ D-fructose-6-phosphate in the cytosol. Glucose-6-Phosphate Isomerase (EC 5.3.1.9), encoded by eri:EEI45_01100 or smut:SMUGS5_01240.
- Dihydrolipoamide + Acetyl-CoA ⇌ CoA + S-Acetyldihydrolipoamide in the cytosol. DIHYDLIPACETRANS-RXN (EC 2.3.1.12), encoded by smj:SMULJ23_0688 or smc:SmuNN2025_0117.
- Lipoamide + 2-Hydroxyethyl-ThPP ⇌ TPP + S-Acetyldihydrolipoamide in the cytosol. 2-(alpha-Hydroxyethyl)thiamine diphosphate:lipoamide (EC 1.2.4.1), encoded by ppd:Ppro_1027 or smu:SMU_127 or lmu:LBLM1_05095 or smj:SMULJ23_0106.
- Pyruvate + TPP + H+ → CO2 + 2-Hydroxyethyl-ThPP in the cytosol. pyruvate dehydrogenase E1 component alpha subunit (EC 1.2.4.1, 2.2.1.6, 4.1.1.1), encoded by smu:SMU_232 or ppd:Ppro_1027 or smu:SMU_127 or lmu:LBLM1_05095 or smj:SMULJ23_0106 or smu:SMU_231 or smut:SMUGS5_06480.
- L-Lactate + NAD ⇌ NADH + Pyruvate + H+ in the cytosol. (S)-Lactate:NAD+ oxidoreductase (EC 1.1.1.27), encoded by smu:SMU_1115.
- ADP + Phosphoenolpyruvate + H+ ⇌ ATP + Pyruvate in the cytosol. ATP:pyruvate 2-O-phosphotransferase (EC 2.7.1.40), encoded by smu:SMU_1190.
- Glucose-1-phosphate ⇌ D-glucose-6-phosphate in the cytosol. Phosphoglucomutase (EC 5.4.2.2, 5.4.2.5), encoded by smu:SMU_1077 or salx:SALLE_v1c03860.
- Dihydrolipoamide-E + NAD ⇌ Enzyme N6-(lipoyl)lysine + NADH + H+ in the cytosol. Enzyme N6-(Dihydrolipoyl)Lysine:Nad+ Oxidoreductase; Dihydrolipoyl Dehydrogenase (EC 1.8.1.4), encoded by smu:SMU_1424 or smj:SMULJ23_0108.
- Ethanol + NAD ⇌ NADH + H+ + Acetaldehyde in the cytosol. ALCOHOL-DEHYDROG-RXN (EC 1.1.1.1, 1.1.1.71), encoded by smc:SmuNN2025_0126 or smc:SmuNN2025_0109 or smu:SMU_1867c or bcz:BCE33L3221 or aff:H3L97_04685.
- ATP + Oxaloacetate ⇌ ADP + CO2 + Phosphoenolpyruvate in the cytosol. ATP:oxaloacetate carboxy-lyase (transphosphorylating) (EC 4.1.1.49), encoded by smu:SMU_1389.
- 2-Phospho-D-glycerate ⇌ H2O + Phosphoenolpyruvate in the cytosol. 14-3-2-protein (EC 4.2.1.11), encoded by smj:SMULJ23_0806 or pfla:Pflav_081640.
- ATP + ALPHA-D-GLUCOSE ⇌ ADP + H+ + 6-O-phosphonato-alpha-D-glucopyranose in the cytosol. ATP:alpha-D-glucose 6-phosphotransferase (EC 2.7.1.1, 2.7.1.2), encoded by mtim:DIR46_18455 or smu:SMU_542.
- 6-O-phosphonato-alpha-D-glucopyranose ⇌ 6-O-phosphonato-beta-D-fructofuranose in the cytosol. RXN-6182 (EC 5.3.1.9), encoded by eri:EEI45_01100 or smut:SMUGS5_01240.
- ATP + 6-O-phosphonato-beta-D-fructofuranose ⇌ ADP + H+ + 1,6-di-O-phosphonato-beta-D-fructofuranose in the cytosol. 6-phosphofructokinase (EC 2.7.1.11), encoded by smu:SMU_1191.
- 1,6-di-O-phosphonato-beta-D-fructofuranose ⇌ Glycerone-phosphate + Glyceraldehyde3-phosphate in the cytosol. 1,6-Diphosphofructose aldolase (EC 4.1.2.13), encoded by smj:SMULJ23_1477 or smj:SMULJ23_0080.
- Glyceraldehyde3-phosphate ⇌ Glycerone-phosphate in the cytosol. Triosephosphate Isomerase (EC 5.3.1.1), encoded by smu:SMU_715.
- NAD + Phosphate + Glyceraldehyde3-phosphate ⇌ NADH + H+ + 1,3-Bisphospho-D-glycerate in the cytosol. 3-phosphoglyceraldehyde dehydrogenase (EC 1.2.1.12, 1.2.1.59), encoded by smu:SMU_360.
- ATP + 3-Phosphoglycerate ⇌ 1,3-Bisphospho-D-glycerate + ADP in the cytosol. 3-PGK (EC 2.7.2.3), encoded by dsd:GD606_04755 or smc:SmuNN2025_1589.
- H2O + NADP + Glyceraldehyde3-phosphate ⇌ NADPH + 2 H+ + 3-Phosphoglycerate in the cytosol. D-glyceraldehyde 3-phosphate:NADP+ oxidoreductase (EC 1.2.1.9), encoded by smut:SMUGS5_02985.
- 3-Phosphoglycerate ⇌ 2-Phospho-D-glycerate in the cytosol. 2-Phospho-D-glycerate 2,3-phosphomutase (EC 5.4.2.1, 5.4.2.11, 5.4.2.12), encoded by smu:SMU_596 or seqi:A6J79_07920.

Subsystem: Glycolysis / Gluconeogenesis